One subsystem of 908612.0 (lanl/friendlyNets), a genome-scale metabolic model of Alistipes sp. HGB5: 11 reactions and 9 genes.
The model file names no subsystems; reactions are grouped by the subsystem or pathway that their identifiers have in BiGG, VMH, KEGG or MetaCyc, so a group may be only a fragment of its pathway.

reaction | equation | compartment | EC | gene rule | PMID
ATP:shikimate 3-phosphotransferase | Shikimate + ATP → 3-phosphoshikimate + ADP + H+ | cytosol | 2.7.1.71 | EFR58684.1 | -
Phosphoenolpyruvate:3-phosphoshikimate 5-O-(1-carboxyvinyl)-transferase | Phosphoenolpyruvate + 3-phosphoshikimate ⇌ Phosphate + 5-O--1-Carboxyvinyl-3-phosphoshikimate | cytosol | 2.5.1.19 | EFR56629.1 | -
5-O-(1-Carboxyvinyl)-3-phosphoshikimate phosphate-lyase (chorismate-forming) | 5-O--1-Carboxyvinyl-3-phosphoshikimate → Phosphate + Chorismate | cytosol | 4.2.3.5 | EFR56505.1 | -
Chorismate pyruvatemutase | Chorismate → Prephenate | cytosol | 5.4.99.5 | EFR57802.1 or EFR57794.1 | -
Prephenate:NAD+ oxidoreductase(decarboxylating) | Prephenate + NAD → p-hydroxyphenylpyruvate + NADH + CO2 | cytosol | 1.3.1.12 | EFR56647.1 or EFR56629.1 | -
Prephenate:NADP+ oxidoreductase(decarboxylating) | NADP + Prephenate → NADPH + CO2 + p-hydroxyphenylpyruvate | cytosol | 1.3.1.13 | EFR56647.1 | -
prephenate hydro-lyase (decarboxylating; phenylpyruvate-forming) | H+ + Prephenate → Phenylpyruvate + H2O + CO2 | cytosol | 4.2.1.51, 4.2.1.91 | EFR57802.1 or EFR57794.1 | -
Shikimate:NADP+ 3-oxidoreductase | NADP + Shikimate ⇌ 3-Dehydroshikimate + NADPH + H+ | cytosol | 1.1.1.25, 1.1.1.282 | EFR56438.1 | -
Phosphoenolpyruvate:D-erythrose-4-phosphate C-(1-carboxyvinyl)transferase (phosphate hydrolysing, 2-carboxy-2-oxoethyl-forming) | H2O + Phosphoenolpyruvate + D-Erythrose4-phosphate → Phosphate + DAHP | cytosol | 2.5.1.54, 4.1.2.15 | EFR57794.1 | -
2-Dehydro-3-deoxy-D-arabino-heptonate 7-phosphate phosphate-lyase (cyclyzing) | DAHP → 5-Dehydroquinate + Phosphate | cytosol | 4.2.3.4 | EFR58334.1 | -
3-Dehydroquinate hydro-lyase | 5-Dehydroquinate → H2O + 3-Dehydroshikimate | cytosol | 4.2.1.10 | EFR56596.1 | -

Subsystem: Phenylalanine, tyrosine and tryptophan biosynthesis